One subsystem of KBase model GCF_000010125.1, a genome-scale metabolic model of Staphylococcus saprophyticus subsp. saprophyticus ATCC 15305 = NCTC 7292: 6 reactions and 10 genes.
The model file names no subsystems; reactions are grouped by the subsystem or pathway that their identifiers have in BiGG, VMH, KEGG or MetaCyc, so a group may be only a fragment of its pathway.

1. Xylitol:NAD+ 2-oxidoreductase (D-xylulose-forming), EC 1.1.1.9
   NAD + Xylitol ⇌ NADH + H+ + D-Lyxulose  (cytosol)
   Genes: SSP_RS10890 and SSP_RS01720
   KEGG R01896

2. ATP:D-xylulose 5-phosphotransferase, EC 2.7.1.17
   ATP + D-Lyxulose ⇌ ADP + H+ + D-Xylulose5-phosphate  (cytosol)
   Genes: xylB and xylB
   KEGG R01639

3. ATP:D-ribulose 5-phosphotransferase, EC 2.7.1.16, 2.7.1.47
   ATP + D-Ribulose ⇌ ADP + H+ + D-Ribulose5-phosphate  (cytosol)
   Genes: SSP_RS02735 and SSP_RS10885
   KEGG R01526

4. UTP:alpha-D-glucose-1-phosphate uridylyltransferase, EC 2.7.7.9
   UTP + Glucose-1-phosphate ⇌ PPi + UDP-glucose  (cytosol)
   Genes: galU and galU
   KEGG R00289

5. ATP:L-ribulose 5-phosphotransferase, EC 2.7.1.16
   ATP + L-Ribulose ⇌ ADP + H+ + L-ribulose-5-phosphate  (cytosol)
   Genes: SSP_RS02735 and SSP_RS10885
   KEGG R02439

6. L-Arabitol:NADP+ 1-oxidoreductase, EC 1.1.1.21
   NADP + L-Lyxitol ⇌ NADPH + H+ + L-Arabinose  (cytosol)
   Genes: SSP_RS05035 and SSP_RS12210 and SSP_RS10085 and SSP_RS06905
   KEGG R01759

Genes: SSP_RS10890, SSP_RS01720, xylB, SSP_RS02735, SSP_RS10885, galU, SSP_RS05035, SSP_RS12210, SSP_RS10085, SSP_RS06905

Subsystem: Pentose and glucuronate interconversions